Folate biosynthesis in Lactococcus lactis subsp. lactis Il1403
Subsystem of Lactococcus_lactis_subsp._lactis_Il1403_SEED_model (yw595/SEED), a genome-scale metabolic model of Lactococcus lactis subsp. lactis Il1403. It holds 5 reactions and 4 genes.
The model file names no subsystems; reactions are grouped by the subsystem or pathway that their identifiers have in BiGG, VMH, KEGG or MetaCyc, so a group may be only a fragment of its pathway.

reaction | equation | compartment | EC | gene rule | PMID
rxn03167: 2-Amino-4-hydroxy-6-(erythro-1,2,3-trihydroxypropyl) | 3 H2O + 7,8-Dihydroneopterin 3'-triphosphate => 3 Phosphate + 3 H+ + Dihydroneopterin | cytosol | 3.1.3.1 | unknown gene | -
rxn02504: 2-Amino-4-hydroxy-6-(D-erythro-1,2,3-trihydroxypropyl)-7,8- | Dihydroneopterin <=> Glycolaldehyde + 6-hydroxymethyl dihydropterin | cytosol | 4.1.2.25 | peg.1187 | -
rxn02503: ATP:2-amino-4-hydroxy-6-hydroxymethyl-7,8-dihydropteridine | ATP + 6-hydroxymethyl dihydropterin <=> AMP + 2-Amino-4-hydroxy-6-hydroxymethyl-7-8-dihydropteridinediphosphate | cytosol | 2.7.6.3 | peg.1188 | -
rxn02201: 2-Amino-4-hydroxy-6-hydroxymethyl-7,8-dihydropteridine- | ABEE + 2-Amino-4-hydroxy-6-hydroxymethyl-7-8-dihydropteridinediphosphate => PPi + Dihydropteroate | cytosol | 2.5.1.15 | peg.1189 | -
rxn01603: 7,8-dihydropteroate:L-glutamate ligase (ADP-forming) | ATP + L-Glutamate + Dihydropteroate => ADP + Phosphate + H+ + Dihydrofolate | cytosol | 6.3.2.17 | peg.1191 | -